One subsystem of AGORA2 Streptococcus mitis NCTC 12261, a genome-scale metabolic model of Streptococcus mitis NCTC 12261, version 2.01: 6 reactions and 1 gene.

- Adenosyl cobyrinate diamide + 4 ATP + 4 L-glutamine + 4 H2O → adenosyl-cobyric acid + 4 ADP + 4 L-glutamate + 4 H+ + 4 phosphate in the cytosol. adenosylcobyric acid synthase (glutamine-hydrolysing) (EC 6.3.5.10), encoded by 246201.6.215.peg. MetaNetX MNXR81554.
- ATP + Cobinamide + H+ ⇌ Adenosyl cobinamide + triphosphate(5-) in the cytosol. Cobinamide adenyltransferase (EC 2.5.1.17), no gene assigned. MetaNetX MNXR81868.
- Adenosyl cobinamide + ATP → Adenosyl cobinamide phosphate + ADP + H+ in the cytosol. Adenosyl cobinamide kinase (EC 2.7.1.156), no gene assigned. MetaNetX MNXR81559.
- Adenosyl cobinamide phosphate + GTP + H+ → Adenosine-GDP-cobinamide + Diphosphate in the cytosol. Adenosyl cobinamide phosphate guanyltransferase (EC 2.7.1.156), no gene assigned. MetaNetX MNXR356.
- Adenosine-GDP-cobinamide + N1-(alpha-D-ribosyl)-5,6-dimethylbenzimidazole → Adenosylcobalamin + GMP + H+ in the cytosol. Adenosylcobalamin 5-phosphate synthase (EC 3.1.3.73), no gene assigned. MetaNetX MNXR81563.
- N1-(5-Phospho-alpha-D-ribosyl)-5,6-dimethylbenzimidazole + H2O → phosphate + N1-(alpha-D-ribosyl)-5,6-dimethylbenzimidazole in the cytosol. alpha-ribazole 5-phosphate phosphatase (EC 3.1.3.-), no gene assigned. MetaNetX MNXR4671.

Subsystem: Vitamin B12 metabolism